One subsystem of 1163741.3 (emmamglass/PATHGENN), a genome-scale metabolic model of Helicobacter pylori Shi169: 9 reactions and 2 genes.
The model file names no subsystems; reactions are grouped by the subsystem or pathway that their identifiers have in BiGG, VMH, KEGG or MetaCyc, so a group may be only a fragment of its pathway.
Gene identifiers with a prefix, such as hhq:HPSH169_07225, appear to be sequence matches in KEGG and can belong to other species.

1. Valine Transaminase, EC 2.6.1.42, 2.6.1.6
   2-Oxoglutarate + L-Valine ⇌ 3-Methyl-2-oxobutanoate + L-Glutamate  (cytosol)
   Genes: hhq:HPSH169_07225

2. Isoleucine Transaminase, EC 2.6.1.42
   2-Oxoglutarate + L-Isoleucine ⇌ 3MOP + L-Glutamate  (cytosol)
   Genes: hhq:HPSH169_07225

3. BRANCHED-CHAINAMINOTRANSFERLEU-RXN, EC 2.6.1.42, 2.6.1.6, 2.6.1.67
   2-Oxoglutarate + L-Leucine ⇌ 4MOP + L-Glutamate  (cytosol)
   Genes: hhq:HPSH169_07225

4. 3-methyl-2-oxobutanoate dehydrogenase, 4-Methyl-2-oxopentanoate transforming, EC 1.2.4.4
   TPP + H+ + 4MOP ⇌ 3-Methyl-1-hydroxybutyl-TPP + CO2  (cytosol)
   Genes: vbs:EGM51_15505

5. rxn07433, EC 1.2.4.4
   Lipoamide + 3-Methyl-1-hydroxybutyl-TPP ⇌ S-(3-Methylbutanoyl)-dihydrolipoamide-E + TPP + H+  (cytosol)
   Genes: vbs:EGM51_15505

6. rxn07435, EC 1.2.4.4
   Lipoamide + 2-Methyl-1-hydroxybutyl-TPP ⇌ S-(2-Methylbutanoyl)-dihydrolipoamide-E + TPP + H+  (cytosol)
   Genes: vbs:EGM51_15505

7. 3-methyl-2-oxobutanoate dehydrogenase, 3-Methyl-2-oxopentanoate transforming, EC 1.2.4.4
   TPP + H+ + 3MOP ⇌ CO2 + 2-Methyl-1-hydroxybutyl-TPP  (cytosol)
   Genes: vbs:EGM51_15505

8. 3-methyl-2-oxobutanoate dehydrogenase, 2-Methyl-1-hydroxypropyl-ThPP transforming, EC 1.2.4.4
   2-Methyl-1-hydroxypropyl-TPP + Lipoamide ⇌ TPP + S-(2-Methylpropionyl)-dihydrolipoamide  (cytosol)
   Genes: vbs:EGM51_15505

9. 3-methyl-2-oxobutanoate dehydrogenase, EC 1.2.4.4
   TPP + H+ + 3-Methyl-2-oxobutanoate ⇌ CO2 + 2-Methyl-1-hydroxypropyl-TPP  (cytosol)
   Genes: vbs:EGM51_15505

Subsystem: Valine, leucine and isoleucine degradation